Cardiolipin Biosynthesis CL(i-12:0/a-21:0/i-20:0/i-24:0)[rac] (PW438040)

Organism: Mus musculus
Category: Metabolic
Propagated by homology from PW375984

Summary
Cardiolipin (CL) is an important component of the inner mitochondrial membrane where it constitutes about 20% of the total lipid composition. It is essential for the optimal function of numerous enzymes that are involved in mitochondrial energy metabolism (Wikipedia). Cardiolipin biosynthesis occurs mainly in the mitochondria, but there also exists an alternative synthesis route for CDP-diacylglycerol that takes place in the endoplasmic reticulum. This second route may supplement this pathway. All membrane-localized enzymes are coloured dark green in the image. First, dihydroxyacetone phosphate (or glycerone phosphate) from glycolysis is used by the cytosolic enzyme glycerol-3-phosphate dehydrogenase [NAD(+)] to synthesize sn-glycerol 3-phosphate. Second, the mitochondrial outer membrane enzyme glycerol-3-phosphate acyltransferase esterifies an acyl-group to the sn-1 position of sn-glycerol 3-phosphate to form 1-acyl-sn-glycerol 3-phosphate (lysophosphatidic acid or LPA). Third, the enzyme 1-acyl-sn-glycerol-3-phosphate acyltransferase converts LPA into phosphatidic acid (PA or 1,2-diacyl-sn-glycerol 3-phosphate) by esterifying an acyl-group to the sn-2 position of the glycerol backbone. PA is then transferred to the inner mitochondrial membrane to continue cardiolipin synthesis. Fourth, magnesium-dependent phosphatidate cytidylyltransferase catalyzes the conversion of PA into CDP-diacylglycerol. Fifth, CDP-diacylglycerol--glycerol-3-phosphate 3-phosphatidyltransferase synthesizes phosphatidylglycerophosphate (PGP). Sixth, phosphatidylglycerophosphatase and protein-tyrosine phosphatase dephosphorylates PGP to form phosphatidylglycerol (PG). Last, cardiolipin synthase catalyzes the synthesis of cardiolipin by transferring a phosphatidyl group from a second CDP-diacylglycerol to PG. It requires a divalent metal cation cofactor.

Reactions among these elements
1. Dihydroxyacetone phosphate + NADH => Glycerol 3-phosphate + NAD; catalysed by Glycerol-3-phosphate dehydrogenase [NAD(+)], cytoplasmic (Gpd1)
2. Isododecanoyl-CoA + Glycerol 3-phosphate => Coenzyme A + LysoPA(i-12:0/0:0); catalysed by Glycerol-3-phosphate acyltransferase
3. LysoPA(i-12:0/0:0) + Anteisoheneicosanoyl-CoA => PA(i-12:0/a-21:0) + Coenzyme A; catalysed by 1-Acyl-sn-glycerol-3-phosphate acyltransferase epsilon
4. Cytidine triphosphate + PA(i-12:0/a-21:0) => Pyrophosphate + CDP-DG(i-12:0/a-21:0); catalysed by Phosphatidate cytidylyltransferase 2
5. CDP-DG(i-12:0/a-21:0) + Glycerol 3-phosphate => PGP(i-12:0/a-21:0) + Cytidine monophosphate; catalysed by CDP-diacylglycerol--glycerol-3-phosphate 3-phosphatidyltransferase, mitochondrial

Proteins
Glycerol-3-phosphate dehydrogenase [NAD(+)], cytoplasmic (Gpd1, P13707); Glycerol-3-phosphate dehydrogenase [NAD(+)], cytoplasmic (Gpd1, Q5DTS5); 1-Acyl-sn-glycerol-3-phosphate acyltransferase epsilon (Agpat5, Q9D1E8); 1-acyl-sn-glycerol-3-phosphate acyltransferase epsilon (Agpat5, Q8CGN6); Phosphatidate cytidylyltransferase 2 (Cds2, Q99L43); Phosphatidate cytidylyltransferase 2 (Cds2, Q6NSU1); CDP-diacylglycerol--glycerol-3-phosphate 3-phosphatidyltransferase, mitochondrial (Pgs1, Q8BHF7); CDP-diacylglycerol--glycerol-3-phosphate 3-phosphatidyltransferase, mitochondrial (Pgs1, Q8R4R7); Phosphatidylglycerophosphatase and protein-tyrosine phosphatase 1 (Ptpmt1, Q66GT5); Phosphatidylglycerophosphatase and protein-tyrosine phosphatase 1 (Ptpmt1, Q9D622); Glycerol-3-phosphate acyltransferase; Cardiolipin synthase

Genes in the diagram
Gpam, Crls1

Metabolites
Anteisoheneicosanoyl-CoA; CDP-DG(i-12:0/a-21:0); CDP-DG(i-20:0/i-24:0); Coenzyme A; Cytidine monophosphate; Cytidine triphosphate; Dihydroxyacetone phosphate; Glycerol 3-phosphate; Hydrogen Ion; Isododecanoyl-CoA; LysoPA(i-12:0/0:0); NAD; NADH; PA(i-12:0/a-21:0); PG(16:0/16:0); PGP(i-12:0/a-21:0); Phosphate; Pyrophosphate; Water